Cysteine Metabolism in Bifidobacterium breve DSM 20213 JCM 1192
Subsystem of EMBL GEMs Bifidobacterium breve DSM 20213 JCM 1192, a genome-scale metabolic model of Bifidobacterium breve DSM 20213 JCM 1192. It holds 8 reactions and 9 genes.
The model file names no subsystems; reactions are grouped by the subsystem or pathway that their identifiers have in BiGG, VMH, KEGG or MetaCyc, so a group may be only a fragment of its pathway.

- Cys-Gly + H2O -> L-Cysteine + Glycine in the cytosol. Alanyl aminopeptidase (cys-gly) (EC 3.4.13.18), encoded by pepN [WP_003828465_1] or BBBR_RS06180 [WP_003830609_1].
- L-Cysteine + H2O -> Hydrogen sulfide + Ammonium + Pyruvate in the cytosol. Cysteine Desulfhydrase (EC 4.4.1.8), encoded by BBBR_RS02950 [WP_003828706_1].
- O-Acetyl-L-serine + Hydrogen sulfide -> Acetate + L-Cysteine + H+ in the cytosol. Cysteine synthase (EC 2.5.1.65), encoded by BBBR_RS03930 [WP_003829053_1].
- H2O + Adenosine 3',5'-bisphosphate -> AMP + Phosphate in the cytosol. 3',5'-bisphosphate nucleotidase (EC 3.1.3.7), encoded by BBBR_RS07290 [WP_014483529_1].
- ATP + GTP + H2O + Sulfate -> Adenosine 5'-phosphosulfate + GDP + Phosphate + Diphosphate in the cytosol. Sulfate adenyltransferase (EC 2.7.7.4), encoded by tuf [WP_003828654_1].
- Adenosine 5'-phosphosulfate + ATP -> ADP + H+ + 3'-Phosphoadenylyl sulfate in the cytosol. Adenylyl-sulfate kinase (EC 2.7.1.25), encoded by BBBR_RS02040 [WP_003828384_1].
- Acetyl-CoA + L-Serine <-> O-Acetyl-L-serine + CoA in the cytosol. Serine O-acetyltransferase (EC 2.3.1.30), encoded by BBBR_RS04405 [WP_003829255_1].
- O-Acetyl-L-serine + Thiosulfate -> Acetate + S-Sulfo-L-cysteine in the cytosol. O-acetyl-L-serine sulfhydrylase (EC 2.5.1.47), encoded by rho [WP_014483404_1].

Genes: BBBR_RS02040, pepN, BBBR_RS06180, BBBR_RS07290, BBBR_RS02950, BBBR_RS03930, tuf, BBBR_RS04405, rho